NAD Metabolism in Treponema denticola ATCC 35405
Subsystem of EMBL GEMs Treponema denticola ATCC 35405, a genome-scale metabolic model of Treponema denticola ATCC 35405. It holds 5 reactions and 3 genes.
The model file names no subsystems; reactions are grouped by the subsystem or pathway that their identifiers have in BiGG, VMH, KEGG or MetaCyc, so a group may be only a fragment of its pathway.

1. Nicotinate-mononucleotide adenylyltransferase, EC 6.3.5.1
   ATP + Deamino-NAD+ + L-Glutamine + H2O -> AMP + L-Glutamate + H+ + Nicotinamide adenine dinucleotide + Diphosphate  (cytosol)
   Genes: NP_972006.1

2. Nicotinamide ribonucleotide phosphohydrolase, EC 3.1.3.5
   H2O + NMN -> Phosphate + N Ribosylnicotinamide C11H15N2O5  (cytosol)
   Genes: NP_972857.1

3. Purine nucleoside phosphorylase, EC 2.4.2.1
   Phosphate + N Ribosylnicotinamide C11H15N2O5 <-> H+ + Nicotinamide + Alpha-D-Ribose 1-phosphate  (cytosol)
   Genes: NP_971077.1

4. Nicotinate D-ribonucleotide synthase (ATP), EC 2.7.1.173
   ATP + Nicotinate D-ribonucleoside -> ADP + H+ + Nicotinate D-ribonucleotide  (cytosol)
   Genes: NP_972857.1

5. 5'-nucleotidase, EC 3.1.3.5
   H2O + Nicotinate D-ribonucleotide -> Phosphate + Nicotinate D-ribonucleoside  (cytosol)
   Genes: NP_972857.1

Genes: NP_972006.1, NP_972857.1, NP_971077.1